Phenylalanine metabolism in Salmonella enterica subsp enterica serovar Enteritidis str 58 6482
Subsystem of AGORA2 Salmonella enterica subsp enterica serovar Enteritidis str 58 6482, a genome-scale metabolic model of Salmonella enterica subsp enterica serovar Enteritidis str 58 6482, version 2.01. It holds 11 reactions and 21 genes.

1. 3-deoxy-D-arabino-heptulosonate 7-phosphate synthetase (DDPA), EC 4.1.2.15
   D-Erythrose 4-phosphate + H2O + Phosphoenolpyruvate => 2-Dehydro-3-deoxy-D-arabino-heptonate 7-phosphate + phosphate  (cytosol)
   Genes: unknown gene and (SEEE6482_RS30375 or SEEE6482_RS44055 or SEEE6482_RS42860) and unknown gene
   MetaNetX MNXR1486

2. 3-dehydroquinate synthase (DHQS), EC 4.2.3.4
   2-Dehydro-3-deoxy-D-arabino-heptonate 7-phosphate => 3-Dehydroquinate + phosphate  (cytosol)
   Genes: SEEE6482_RS31410
   MetaNetX MNXR1594

3. 3-dehydroquinate dehydratase, irreversible (DHQTi), EC 4.2.1.10
   3-Dehydroquinate => 3-Dehydroshikimate + H2O  (cytosol)
   Genes: SEEE6482_RS30320
   MetaNetX MNXR55233

4. shikimate dehydrogenase (SHK3Dr), EC 1.1.1.25
   3-Dehydroshikimate + H+ + NADPH <=> NADP+ + Shikimate  (cytosol)
   Genes: SEEE6482_RS40010 or SEEE6482_RS30315 or SEEE6482_RS39640
   MetaNetX MNXR55917

5. shikimate kinase (SHKK), EC 2.7.1.71
   ATP + Shikimate => ADP + H+ + Shikimate 5-phosphate  (cytosol)
   Genes: 1116476.3.1480_1.peg or 1116476.3.4621_3.peg
   MetaNetX MNXR4842

6. 3-phosphoshikimate 1-carboxyvinyltransferase (PSCVT), EC 2.5.1.19
   Phosphoenolpyruvate + Shikimate 5-phosphate <=> 5-O-(1-Carboxyvinyl)-3-phosphoshikimate + phosphate  (cytosol)
   Genes: 1116476.3.517_6.peg
   MetaNetX MNXR4464

7. chorismate synthase (CHORS), EC 4.2.3.5
   5-O-(1-Carboxyvinyl)-3-phosphoshikimate => chorismate + phosphate  (cytosol)
   Genes: 1116476.3.442.peg
   MetaNetX MNXR1160

8. chorismate mutase (CHORM), EC 5.4.99.5
   chorismate => Prephenate  (cytosol)
   Genes: 1116476.3.4312_10_23.peg or 1116476.3.4314_10_13.peg
   MetaNetX MNXR1159

9. L-arogenate:2-oxoglutarate aminotransferase (LARGNAT), EC 2.6.1.57
   L-Arogenate + Oxaloacetate <=> L-aspartate + Prephenate  (cytosol)
   Genes: 1116476.3.1951_21.peg or 1116476.3.2322_21.peg or 1116476.3.3186_20.peg or 1116476.3.3750_21.peg or 1116476.3.3794_21.peg or 1116476.3.497_21.peg or 1116476.3.653_16.peg
   MetaNetX MNXR8691

10. prephenate dehydratase (PPNDH), EC 4.2.1.51
   H+ + Prephenate => CO2 + H2O + keto-phenylpyruvate  (cytosol)
   Genes: 1116476.3.4314_10_13.peg
   MetaNetX MNXR4404

11. Phenylalanine Transaminase (PHETA1), EC 2.6.1.1, 2.6.1.42, 2.6.1.5, 2.6.1.57, 2.6.1.58, 2.6.1.9
   2-Oxoglutarate + L-phenylalanine <=> L-glutamate + keto-phenylpyruvate  (cytosol)
   Genes: 1116476.3.1951_21.peg or 1116476.3.2322_21.peg or 1116476.3.3186_20.peg or 1116476.3.3750_21.peg or 1116476.3.3794_21.peg or 1116476.3.497_21.peg or 1116476.3.653_16.peg
   Rhea 25155; KEGG R00694; MetaNetX MNXR102631